Reactions with no subsystem in an organism or community that the file does not name (part 115 of 494)
Subsystem of ME_matrix_GlcAer_WT (opencobra/cobratoolbox), a genome-scale metabolic model of an organism or community that the file does not name. It holds 61636 reactions.

- 5040 EF-G.GTP + 348 EF-Tu.GTP.ala1-tRNA + 144 EF-Tu.GTP.ala2-tRNA + 60 EF-Tu.GTP.arg1-tRNA + 12 EF-Tu.GTP.argU-tRNA + 48 EF-Tu.GTP.argX-tRNA + 192 EF-Tu.GTP.asn1-tRNA + 72 EF-Tu.GTP.asp1-tRNA + 84 EF-Tu.GTP.cysT-tRNA + 24 EF-Tu.GTP.gln1-tRNA + 60 EF-Tu.GTP.gln2-tRNA + 108 EF-Tu.GTP.glu1-tRNA + 324 EF-Tu.GTP.gly1-tRNA + 24 EF-Tu.GTP.glyT-tRNA + 36 EF-Tu.GTP.glyU-tRNA + 24 EF-Tu.GTP.hisR-tRNA + 456 EF-Tu.GTP.ile1-tRNA + 48 EF-Tu.GTP.ile2-tRNA + 300 EF-Tu.GTP.leu1-tRNA + 72 EF-Tu.GTP.leu2-tRNA + 84 EF-Tu.GTP.leuU-tRNA + 36 EF-Tu.GTP.leuW-tRNA + 108 EF-Tu.GTP.leuZ-tRNA + 204 EF-Tu.GTP.lys1-tRNA + 228 EF-Tu.GTP.met1-tRNA + 408 EF-Tu.GTP.phe1-tRNA + 60 EF-Tu.GTP.pro1-tRNA + 24 EF-Tu.GTP.pro2-tRNA + 72 EF-Tu.GTP.proL-tRNA + 48 EF-Tu.GTP.proM-tRNA + 36 EF-Tu.GTP.ser1-tRNA + 72 EF-Tu.GTP.ser2-tRNA + 72 EF-Tu.GTP.ser3-tRNA + 84 EF-Tu.GTP.serT-tRNA + 144 EF-Tu.GTP.serV-tRNA + 72 EF-Tu.GTP.thr1-tRNA + 48 EF-Tu.GTP.thr2-tRNA + 48 EF-Tu.GTP.thr3-tRNA + 36 EF-Tu.GTP.thrU-tRNA + 48 EF-Tu.GTP.trpT-tRNA + 252 EF-Tu.GTP.tyr1-tRNA + 216 EF-Tu.GTP.val1-tRNA + 84 EF-Tu.GTP.val2-tRNA + 120 EF-Tu.GTP.val3-tRNA + 25200 mg2 + rib_ini_b1691_12 -> rib_70_elo1_b1691_12_cplx. tl_elo_b1691_12_rib1, no gene assigned.
- 5028 H2O + rib_70_elo1_b1691_12_cplx -> 5028 EF-G.GDP + 5028 EF-Tu.GDP + 348 ala1_tRNA + 144 ala2_tRNA + 60 arg1_tRNA + 12 argU_tRNA + 48 argX_tRNA + 192 asn1_tRNA + 72 asp1_tRNA + 84 cysT_tRNA + 12 fmet_tRNA + 24 gln1_tRNA + 60 gln2_tRNA + 108 glu1_tRNA + 312 gly1_tRNA + 24 glyT_tRNA + 36 glyU_tRNA + 10056 H+ + 24 hisR_tRNA + 456 ile1_tRNA + 48 ile2_tRNA + 300 leu1_tRNA + 72 leu2_tRNA + 84 leuU_tRNA + 36 leuW_tRNA + 108 leuZ_tRNA + 204 lys1_tRNA + 228 met1_tRNA + 25200 mg2 + 408 phe1_tRNA + 10056 Phosphate + 60 pro1_tRNA + 24 pro2_tRNA + 72 proL_tRNA + 48 proM_tRNA + rib_70_elo2_b1691_12_cplx + 36 ser1_tRNA + 72 ser2_tRNA + 72 ser3_tRNA + 84 serT_tRNA + 144 serV_tRNA + 72 thr1_tRNA + 48 thr2_tRNA + 48 thr3_tRNA + 36 thrU_tRNA + 48 trpT_tRNA + 252 tyr1_tRNA + 216 val1_tRNA + 84 val2_tRNA + 120 val3_tRNA. tl_elo_b1691_12_rib2, no gene assigned.
- 420 EF-G.GTP + 29 EF-Tu.GTP.ala1-tRNA + 12 EF-Tu.GTP.ala2-tRNA + 5 EF-Tu.GTP.arg1-tRNA + EF-Tu.GTP.argU-tRNA + 4 EF-Tu.GTP.argX-tRNA + 16 EF-Tu.GTP.asn1-tRNA + 6 EF-Tu.GTP.asp1-tRNA + 7 EF-Tu.GTP.cysT-tRNA + 2 EF-Tu.GTP.gln1-tRNA + 5 EF-Tu.GTP.gln2-tRNA + 9 EF-Tu.GTP.glu1-tRNA + 27 EF-Tu.GTP.gly1-tRNA + 2 EF-Tu.GTP.glyT-tRNA + 3 EF-Tu.GTP.glyU-tRNA + 2 EF-Tu.GTP.hisR-tRNA + 38 EF-Tu.GTP.ile1-tRNA + 4 EF-Tu.GTP.ile2-tRNA + 25 EF-Tu.GTP.leu1-tRNA + 6 EF-Tu.GTP.leu2-tRNA + 7 EF-Tu.GTP.leuU-tRNA + 3 EF-Tu.GTP.leuW-tRNA + 9 EF-Tu.GTP.leuZ-tRNA + 17 EF-Tu.GTP.lys1-tRNA + 19 EF-Tu.GTP.met1-tRNA + 34 EF-Tu.GTP.phe1-tRNA + 5 EF-Tu.GTP.pro1-tRNA + 2 EF-Tu.GTP.pro2-tRNA + 6 EF-Tu.GTP.proL-tRNA + 4 EF-Tu.GTP.proM-tRNA + 3 EF-Tu.GTP.ser1-tRNA + 6 EF-Tu.GTP.ser2-tRNA + 6 EF-Tu.GTP.ser3-tRNA + 7 EF-Tu.GTP.serT-tRNA + 12 EF-Tu.GTP.serV-tRNA + 6 EF-Tu.GTP.thr1-tRNA + 4 EF-Tu.GTP.thr2-tRNA + 4 EF-Tu.GTP.thr3-tRNA + 3 EF-Tu.GTP.thrU-tRNA + 4 EF-Tu.GTP.trpT-tRNA + 21 EF-Tu.GTP.tyr1-tRNA + 18 EF-Tu.GTP.val1-tRNA + 7 EF-Tu.GTP.val2-tRNA + 10 EF-Tu.GTP.val3-tRNA + 2100 mg2 + rib_ini_b1691_1 -> rib_70_elo1_b1691_1_cplx. tl_elo_b1691_1_rib1, no gene assigned.
- 419 H2O + rib_70_elo1_b1691_1_cplx -> 419 EF-G.GDP + 419 EF-Tu.GDP + 29 ala1_tRNA + 12 ala2_tRNA + 5 arg1_tRNA + argU_tRNA + 4 argX_tRNA + 16 asn1_tRNA + 6 asp1_tRNA + 7 cysT_tRNA + fmet_tRNA + 2 gln1_tRNA + 5 gln2_tRNA + 9 glu1_tRNA + 26 gly1_tRNA + 2 glyT_tRNA + 3 glyU_tRNA + 838 H+ + 2 hisR_tRNA + 38 ile1_tRNA + 4 ile2_tRNA + 25 leu1_tRNA + 6 leu2_tRNA + 7 leuU_tRNA + 3 leuW_tRNA + 9 leuZ_tRNA + 17 lys1_tRNA + 19 met1_tRNA + 2100 mg2 + 34 phe1_tRNA + 838 Phosphate + 5 pro1_tRNA + 2 pro2_tRNA + 6 proL_tRNA + 4 proM_tRNA + rib_70_elo2_b1691_1_cplx + 3 ser1_tRNA + 6 ser2_tRNA + 6 ser3_tRNA + 7 serT_tRNA + 12 serV_tRNA + 6 thr1_tRNA + 4 thr2_tRNA + 4 thr3_tRNA + 3 thrU_tRNA + 4 trpT_tRNA + 21 tyr1_tRNA + 18 val1_tRNA + 7 val2_tRNA + 10 val3_tRNA. tl_elo_b1691_1_rib2, no gene assigned.
- 10080 EF-G.GTP + 696 EF-Tu.GTP.ala1-tRNA + 288 EF-Tu.GTP.ala2-tRNA + 120 EF-Tu.GTP.arg1-tRNA + 24 EF-Tu.GTP.argU-tRNA + 96 EF-Tu.GTP.argX-tRNA + 384 EF-Tu.GTP.asn1-tRNA + 144 EF-Tu.GTP.asp1-tRNA + 168 EF-Tu.GTP.cysT-tRNA + 48 EF-Tu.GTP.gln1-tRNA + 120 EF-Tu.GTP.gln2-tRNA + 216 EF-Tu.GTP.glu1-tRNA + 648 EF-Tu.GTP.gly1-tRNA + 48 EF-Tu.GTP.glyT-tRNA + 72 EF-Tu.GTP.glyU-tRNA + 48 EF-Tu.GTP.hisR-tRNA + 912 EF-Tu.GTP.ile1-tRNA + 96 EF-Tu.GTP.ile2-tRNA + 600 EF-Tu.GTP.leu1-tRNA + 144 EF-Tu.GTP.leu2-tRNA + 168 EF-Tu.GTP.leuU-tRNA + 72 EF-Tu.GTP.leuW-tRNA + 216 EF-Tu.GTP.leuZ-tRNA + 408 EF-Tu.GTP.lys1-tRNA + 456 EF-Tu.GTP.met1-tRNA + 816 EF-Tu.GTP.phe1-tRNA + 120 EF-Tu.GTP.pro1-tRNA + 48 EF-Tu.GTP.pro2-tRNA + 144 EF-Tu.GTP.proL-tRNA + 96 EF-Tu.GTP.proM-tRNA + 72 EF-Tu.GTP.ser1-tRNA + 144 EF-Tu.GTP.ser2-tRNA + 144 EF-Tu.GTP.ser3-tRNA + 168 EF-Tu.GTP.serT-tRNA + 288 EF-Tu.GTP.serV-tRNA + 144 EF-Tu.GTP.thr1-tRNA + 96 EF-Tu.GTP.thr2-tRNA + 96 EF-Tu.GTP.thr3-tRNA + 72 EF-Tu.GTP.thrU-tRNA + 96 EF-Tu.GTP.trpT-tRNA + 504 EF-Tu.GTP.tyr1-tRNA + 432 EF-Tu.GTP.val1-tRNA + 168 EF-Tu.GTP.val2-tRNA + 240 EF-Tu.GTP.val3-tRNA + 50400 mg2 + rib_ini_b1691_24 -> rib_70_elo1_b1691_24_cplx. tl_elo_b1691_24_rib1, no gene assigned.
- 10056 H2O + rib_70_elo1_b1691_24_cplx -> 10056 EF-G.GDP + 10056 EF-Tu.GDP + 696 ala1_tRNA + 288 ala2_tRNA + 120 arg1_tRNA + 24 argU_tRNA + 96 argX_tRNA + 384 asn1_tRNA + 144 asp1_tRNA + 168 cysT_tRNA + 24 fmet_tRNA + 48 gln1_tRNA + 120 gln2_tRNA + 216 glu1_tRNA + 624 gly1_tRNA + 48 glyT_tRNA + 72 glyU_tRNA + 20112 H+ + 48 hisR_tRNA + 912 ile1_tRNA + 96 ile2_tRNA + 600 leu1_tRNA + 144 leu2_tRNA + 168 leuU_tRNA + 72 leuW_tRNA + 216 leuZ_tRNA + 408 lys1_tRNA + 456 met1_tRNA + 50400 mg2 + 816 phe1_tRNA + 20112 Phosphate + 120 pro1_tRNA + 48 pro2_tRNA + 144 proL_tRNA + 96 proM_tRNA + rib_70_elo2_b1691_24_cplx + 72 ser1_tRNA + 144 ser2_tRNA + 144 ser3_tRNA + 168 serT_tRNA + 288 serV_tRNA + 144 thr1_tRNA + 96 thr2_tRNA + 96 thr3_tRNA + 72 thrU_tRNA + 96 trpT_tRNA + 504 tyr1_tRNA + 432 val1_tRNA + 168 val2_tRNA + 240 val3_tRNA. tl_elo_b1691_24_rib2, no gene assigned.
- 4592 EF-G.GTP + 224 EF-Tu.GTP.ala1-tRNA + 256 EF-Tu.GTP.ala2-tRNA + 80 EF-Tu.GTP.arg1-tRNA + 32 EF-Tu.GTP.argX-tRNA + 208 EF-Tu.GTP.asn1-tRNA + 272 EF-Tu.GTP.asp1-tRNA + 64 EF-Tu.GTP.cysT-tRNA + 128 EF-Tu.GTP.gln1-tRNA + 80 EF-Tu.GTP.gln2-tRNA + 288 EF-Tu.GTP.glu1-tRNA + 272 EF-Tu.GTP.gly1-tRNA + 96 EF-Tu.GTP.glyT-tRNA + 96 EF-Tu.GTP.glyU-tRNA + 64 EF-Tu.GTP.hisR-tRNA + 224 EF-Tu.GTP.ile1-tRNA + 128 EF-Tu.GTP.leu1-tRNA + 112 EF-Tu.GTP.leu2-tRNA + 96 EF-Tu.GTP.leuU-tRNA + 160 EF-Tu.GTP.leuZ-tRNA + 304 EF-Tu.GTP.lys1-tRNA + 160 EF-Tu.GTP.met1-tRNA + 192 EF-Tu.GTP.phe1-tRNA + 48 EF-Tu.GTP.pro1-tRNA + 48 EF-Tu.GTP.pro2-tRNA + 32 EF-Tu.GTP.proL-tRNA + 32 EF-Tu.GTP.proM-tRNA + 16 EF-Tu.GTP.ser1-tRNA + 32 EF-Tu.GTP.ser3-tRNA + 32 EF-Tu.GTP.serT-tRNA + 64 EF-Tu.GTP.serV-tRNA + 112 EF-Tu.GTP.thr1-tRNA + 48 EF-Tu.GTP.thr2-tRNA + 96 EF-Tu.GTP.thr3-tRNA + 48 EF-Tu.GTP.thrU-tRNA + 32 EF-Tu.GTP.trpT-tRNA + 144 EF-Tu.GTP.tyr1-tRNA + 96 EF-Tu.GTP.val1-tRNA + 80 EF-Tu.GTP.val2-tRNA + 96 EF-Tu.GTP.val3-tRNA + 22960 mg2 + rib_ini_b1692_16 -> rib_70_elo1_b1692_16_cplx. tl_elo_b1692_16_rib1, no gene assigned.
- 4576 H2O + rib_70_elo1_b1692_16_cplx -> 4576 EF-G.GDP + 4576 EF-Tu.GDP + 224 ala1_tRNA + 240 ala2_tRNA + 80 arg1_tRNA + 32 argX_tRNA + 208 asn1_tRNA + 272 asp1_tRNA + 64 cysT_tRNA + 16 fmet_tRNA + 128 gln1_tRNA + 80 gln2_tRNA + 288 glu1_tRNA + 272 gly1_tRNA + 96 glyT_tRNA + 96 glyU_tRNA + 9152 H+ + 64 hisR_tRNA + 224 ile1_tRNA + 128 leu1_tRNA + 112 leu2_tRNA + 96 leuU_tRNA + 160 leuZ_tRNA + 304 lys1_tRNA + 160 met1_tRNA + 22960 mg2 + 192 phe1_tRNA + 9152 Phosphate + 48 pro1_tRNA + 48 pro2_tRNA + 32 proL_tRNA + 32 proM_tRNA + rib_70_elo2_b1692_16_cplx + 16 ser1_tRNA + 32 ser3_tRNA + 32 serT_tRNA + 64 serV_tRNA + 112 thr1_tRNA + 48 thr2_tRNA + 96 thr3_tRNA + 48 thrU_tRNA + 32 trpT_tRNA + 144 tyr1_tRNA + 96 val1_tRNA + 80 val2_tRNA + 96 val3_tRNA. tl_elo_b1692_16_rib2, no gene assigned.
- 287 EF-G.GTP + 14 EF-Tu.GTP.ala1-tRNA + 16 EF-Tu.GTP.ala2-tRNA + 5 EF-Tu.GTP.arg1-tRNA + 2 EF-Tu.GTP.argX-tRNA + 13 EF-Tu.GTP.asn1-tRNA + 17 EF-Tu.GTP.asp1-tRNA + 4 EF-Tu.GTP.cysT-tRNA + 8 EF-Tu.GTP.gln1-tRNA + 5 EF-Tu.GTP.gln2-tRNA + 18 EF-Tu.GTP.glu1-tRNA + 17 EF-Tu.GTP.gly1-tRNA + 6 EF-Tu.GTP.glyT-tRNA + 6 EF-Tu.GTP.glyU-tRNA + 4 EF-Tu.GTP.hisR-tRNA + 14 EF-Tu.GTP.ile1-tRNA + 8 EF-Tu.GTP.leu1-tRNA + 7 EF-Tu.GTP.leu2-tRNA + 6 EF-Tu.GTP.leuU-tRNA + 10 EF-Tu.GTP.leuZ-tRNA + 19 EF-Tu.GTP.lys1-tRNA + 10 EF-Tu.GTP.met1-tRNA + 12 EF-Tu.GTP.phe1-tRNA + 3 EF-Tu.GTP.pro1-tRNA + 3 EF-Tu.GTP.pro2-tRNA + 2 EF-Tu.GTP.proL-tRNA + 2 EF-Tu.GTP.proM-tRNA + EF-Tu.GTP.ser1-tRNA + 2 EF-Tu.GTP.ser3-tRNA + 2 EF-Tu.GTP.serT-tRNA + 4 EF-Tu.GTP.serV-tRNA + 7 EF-Tu.GTP.thr1-tRNA + 3 EF-Tu.GTP.thr2-tRNA + 6 EF-Tu.GTP.thr3-tRNA + 3 EF-Tu.GTP.thrU-tRNA + 2 EF-Tu.GTP.trpT-tRNA + 9 EF-Tu.GTP.tyr1-tRNA + 6 EF-Tu.GTP.val1-tRNA + 5 EF-Tu.GTP.val2-tRNA + 6 EF-Tu.GTP.val3-tRNA + 1435 mg2 + rib_ini_b1692_1 -> rib_70_elo1_b1692_1_cplx. tl_elo_b1692_1_rib1, no gene assigned.
- 286 H2O + rib_70_elo1_b1692_1_cplx -> 286 EF-G.GDP + 286 EF-Tu.GDP + 14 ala1_tRNA + 15 ala2_tRNA + 5 arg1_tRNA + 2 argX_tRNA + 13 asn1_tRNA + 17 asp1_tRNA + 4 cysT_tRNA + fmet_tRNA + 8 gln1_tRNA + 5 gln2_tRNA + 18 glu1_tRNA + 17 gly1_tRNA + 6 glyT_tRNA + 6 glyU_tRNA + 572 H+ + 4 hisR_tRNA + 14 ile1_tRNA + 8 leu1_tRNA + 7 leu2_tRNA + 6 leuU_tRNA + 10 leuZ_tRNA + 19 lys1_tRNA + 10 met1_tRNA + 1435 mg2 + 12 phe1_tRNA + 572 Phosphate + 3 pro1_tRNA + 3 pro2_tRNA + 2 proL_tRNA + 2 proM_tRNA + rib_70_elo2_b1692_1_cplx + ser1_tRNA + 2 ser3_tRNA + 2 serT_tRNA + 4 serV_tRNA + 7 thr1_tRNA + 3 thr2_tRNA + 6 thr3_tRNA + 3 thrU_tRNA + 2 trpT_tRNA + 9 tyr1_tRNA + 6 val1_tRNA + 5 val2_tRNA + 6 val3_tRNA. tl_elo_b1692_1_rib2, no gene assigned.
- 2296 EF-G.GTP + 112 EF-Tu.GTP.ala1-tRNA + 128 EF-Tu.GTP.ala2-tRNA + 40 EF-Tu.GTP.arg1-tRNA + 16 EF-Tu.GTP.argX-tRNA + 104 EF-Tu.GTP.asn1-tRNA + 136 EF-Tu.GTP.asp1-tRNA + 32 EF-Tu.GTP.cysT-tRNA + 64 EF-Tu.GTP.gln1-tRNA + 40 EF-Tu.GTP.gln2-tRNA + 144 EF-Tu.GTP.glu1-tRNA + 136 EF-Tu.GTP.gly1-tRNA + 48 EF-Tu.GTP.glyT-tRNA + 48 EF-Tu.GTP.glyU-tRNA + 32 EF-Tu.GTP.hisR-tRNA + 112 EF-Tu.GTP.ile1-tRNA + 64 EF-Tu.GTP.leu1-tRNA + 56 EF-Tu.GTP.leu2-tRNA + 48 EF-Tu.GTP.leuU-tRNA + 80 EF-Tu.GTP.leuZ-tRNA + 152 EF-Tu.GTP.lys1-tRNA + 80 EF-Tu.GTP.met1-tRNA + 96 EF-Tu.GTP.phe1-tRNA + 24 EF-Tu.GTP.pro1-tRNA + 24 EF-Tu.GTP.pro2-tRNA + 16 EF-Tu.GTP.proL-tRNA + 16 EF-Tu.GTP.proM-tRNA + 8 EF-Tu.GTP.ser1-tRNA + 16 EF-Tu.GTP.ser3-tRNA + 16 EF-Tu.GTP.serT-tRNA + 32 EF-Tu.GTP.serV-tRNA + 56 EF-Tu.GTP.thr1-tRNA + 24 EF-Tu.GTP.thr2-tRNA + 48 EF-Tu.GTP.thr3-tRNA + 24 EF-Tu.GTP.thrU-tRNA + 16 EF-Tu.GTP.trpT-tRNA + 72 EF-Tu.GTP.tyr1-tRNA + 48 EF-Tu.GTP.val1-tRNA + 40 EF-Tu.GTP.val2-tRNA + 48 EF-Tu.GTP.val3-tRNA + 11480 mg2 + rib_ini_b1692_8 -> rib_70_elo1_b1692_8_cplx. tl_elo_b1692_8_rib1, no gene assigned.
- 2288 H2O + rib_70_elo1_b1692_8_cplx -> 2288 EF-G.GDP + 2288 EF-Tu.GDP + 112 ala1_tRNA + 120 ala2_tRNA + 40 arg1_tRNA + 16 argX_tRNA + 104 asn1_tRNA + 136 asp1_tRNA + 32 cysT_tRNA + 8 fmet_tRNA + 64 gln1_tRNA + 40 gln2_tRNA + 144 glu1_tRNA + 136 gly1_tRNA + 48 glyT_tRNA + 48 glyU_tRNA + 4576 H+ + 32 hisR_tRNA + 112 ile1_tRNA + 64 leu1_tRNA + 56 leu2_tRNA + 48 leuU_tRNA + 80 leuZ_tRNA + 152 lys1_tRNA + 80 met1_tRNA + 11480 mg2 + 96 phe1_tRNA + 4576 Phosphate + 24 pro1_tRNA + 24 pro2_tRNA + 16 proL_tRNA + 16 proM_tRNA + rib_70_elo2_b1692_8_cplx + 8 ser1_tRNA + 16 ser3_tRNA + 16 serT_tRNA + 32 serV_tRNA + 56 thr1_tRNA + 24 thr2_tRNA + 48 thr3_tRNA + 24 thrU_tRNA + 16 trpT_tRNA + 72 tyr1_tRNA + 48 val1_tRNA + 40 val2_tRNA + 48 val3_tRNA. tl_elo_b1692_8_rib2, no gene assigned.
- 3514 EF-G.GTP + 308 EF-Tu.GTP.ala1-tRNA + 168 EF-Tu.GTP.ala2-tRNA + 140 EF-Tu.GTP.arg1-tRNA + 56 EF-Tu.GTP.asn1-tRNA + 252 EF-Tu.GTP.asp1-tRNA + 70 EF-Tu.GTP.gln1-tRNA + 42 EF-Tu.GTP.gln2-tRNA + 238 EF-Tu.GTP.glu1-tRNA + 140 EF-Tu.GTP.gly1-tRNA + 14 EF-Tu.GTP.glyU-tRNA + 84 EF-Tu.GTP.hisR-tRNA + 266 EF-Tu.GTP.ile1-tRNA + 154 EF-Tu.GTP.leu1-tRNA + 28 EF-Tu.GTP.leu2-tRNA + 84 EF-Tu.GTP.leuU-tRNA + 42 EF-Tu.GTP.leuZ-tRNA + 224 EF-Tu.GTP.lys1-tRNA + 140 EF-Tu.GTP.met1-tRNA + 112 EF-Tu.GTP.phe1-tRNA + 42 EF-Tu.GTP.pro1-tRNA + 28 EF-Tu.GTP.pro2-tRNA + 42 EF-Tu.GTP.proM-tRNA + 70 EF-Tu.GTP.ser1-tRNA + 42 EF-Tu.GTP.ser2-tRNA + 56 EF-Tu.GTP.ser3-tRNA + 70 EF-Tu.GTP.serV-tRNA + 112 EF-Tu.GTP.thr1-tRNA + 56 EF-Tu.GTP.thr2-tRNA + 70 EF-Tu.GTP.thr3-tRNA + 14 EF-Tu.GTP.trpT-tRNA + 70 EF-Tu.GTP.tyr1-tRNA + 182 EF-Tu.GTP.val1-tRNA + 70 EF-Tu.GTP.val2-tRNA + 28 EF-Tu.GTP.val3-tRNA + 17570 mg2 + rib_ini_b1693_14 -> rib_70_elo1_b1693_14_cplx. tl_elo_b1693_14_rib1, no gene assigned.
- 3500 H2O + rib_70_elo1_b1693_14_cplx -> 3500 EF-G.GDP + 3500 EF-Tu.GDP + 294 ala1_tRNA + 168 ala2_tRNA + 140 arg1_tRNA + 56 asn1_tRNA + 252 asp1_tRNA + 14 fmet_tRNA + 70 gln1_tRNA + 42 gln2_tRNA + 238 glu1_tRNA + 140 gly1_tRNA + 14 glyU_tRNA + 7000 H+ + 84 hisR_tRNA + 266 ile1_tRNA + 154 leu1_tRNA + 28 leu2_tRNA + 84 leuU_tRNA + 42 leuZ_tRNA + 224 lys1_tRNA + 140 met1_tRNA + 17570 mg2 + 112 phe1_tRNA + 7000 Phosphate + 42 pro1_tRNA + 28 pro2_tRNA + 42 proM_tRNA + rib_70_elo2_b1693_14_cplx + 70 ser1_tRNA + 42 ser2_tRNA + 56 ser3_tRNA + 70 serV_tRNA + 112 thr1_tRNA + 56 thr2_tRNA + 70 thr3_tRNA + 14 trpT_tRNA + 70 tyr1_tRNA + 182 val1_tRNA + 70 val2_tRNA + 28 val3_tRNA. tl_elo_b1693_14_rib2, no gene assigned.
- 251 EF-G.GTP + 22 EF-Tu.GTP.ala1-tRNA + 12 EF-Tu.GTP.ala2-tRNA + 10 EF-Tu.GTP.arg1-tRNA + 4 EF-Tu.GTP.asn1-tRNA + 18 EF-Tu.GTP.asp1-tRNA + 5 EF-Tu.GTP.gln1-tRNA + 3 EF-Tu.GTP.gln2-tRNA + 17 EF-Tu.GTP.glu1-tRNA + 10 EF-Tu.GTP.gly1-tRNA + EF-Tu.GTP.glyU-tRNA + 6 EF-Tu.GTP.hisR-tRNA + 19 EF-Tu.GTP.ile1-tRNA + 11 EF-Tu.GTP.leu1-tRNA + 2 EF-Tu.GTP.leu2-tRNA + 6 EF-Tu.GTP.leuU-tRNA + 3 EF-Tu.GTP.leuZ-tRNA + 16 EF-Tu.GTP.lys1-tRNA + 10 EF-Tu.GTP.met1-tRNA + 8 EF-Tu.GTP.phe1-tRNA + 3 EF-Tu.GTP.pro1-tRNA + 2 EF-Tu.GTP.pro2-tRNA + 3 EF-Tu.GTP.proM-tRNA + 5 EF-Tu.GTP.ser1-tRNA + 3 EF-Tu.GTP.ser2-tRNA + 4 EF-Tu.GTP.ser3-tRNA + 5 EF-Tu.GTP.serV-tRNA + 8 EF-Tu.GTP.thr1-tRNA + 4 EF-Tu.GTP.thr2-tRNA + 5 EF-Tu.GTP.thr3-tRNA + EF-Tu.GTP.trpT-tRNA + 5 EF-Tu.GTP.tyr1-tRNA + 13 EF-Tu.GTP.val1-tRNA + 5 EF-Tu.GTP.val2-tRNA + 2 EF-Tu.GTP.val3-tRNA + 1255 mg2 + rib_ini_b1693_1 -> rib_70_elo1_b1693_1_cplx. tl_elo_b1693_1_rib1, no gene assigned.
- 250 H2O + rib_70_elo1_b1693_1_cplx -> 250 EF-G.GDP + 250 EF-Tu.GDP + 21 ala1_tRNA + 12 ala2_tRNA + 10 arg1_tRNA + 4 asn1_tRNA + 18 asp1_tRNA + fmet_tRNA + 5 gln1_tRNA + 3 gln2_tRNA + 17 glu1_tRNA + 10 gly1_tRNA + glyU_tRNA + 500 H+ + 6 hisR_tRNA + 19 ile1_tRNA + 11 leu1_tRNA + 2 leu2_tRNA + 6 leuU_tRNA + 3 leuZ_tRNA + 16 lys1_tRNA + 10 met1_tRNA + 1255 mg2 + 8 phe1_tRNA + 500 Phosphate + 3 pro1_tRNA + 2 pro2_tRNA + 3 proM_tRNA + rib_70_elo2_b1693_1_cplx + 5 ser1_tRNA + 3 ser2_tRNA + 4 ser3_tRNA + 5 serV_tRNA + 8 thr1_tRNA + 4 thr2_tRNA + 5 thr3_tRNA + trpT_tRNA + 5 tyr1_tRNA + 13 val1_tRNA + 5 val2_tRNA + 2 val3_tRNA. tl_elo_b1693_1_rib2, no gene assigned.
- 1757 EF-G.GTP + 154 EF-Tu.GTP.ala1-tRNA + 84 EF-Tu.GTP.ala2-tRNA + 70 EF-Tu.GTP.arg1-tRNA + 28 EF-Tu.GTP.asn1-tRNA + 126 EF-Tu.GTP.asp1-tRNA + 35 EF-Tu.GTP.gln1-tRNA + 21 EF-Tu.GTP.gln2-tRNA + 119 EF-Tu.GTP.glu1-tRNA + 70 EF-Tu.GTP.gly1-tRNA + 7 EF-Tu.GTP.glyU-tRNA + 42 EF-Tu.GTP.hisR-tRNA + 133 EF-Tu.GTP.ile1-tRNA + 77 EF-Tu.GTP.leu1-tRNA + 14 EF-Tu.GTP.leu2-tRNA + 42 EF-Tu.GTP.leuU-tRNA + 21 EF-Tu.GTP.leuZ-tRNA + 112 EF-Tu.GTP.lys1-tRNA + 70 EF-Tu.GTP.met1-tRNA + 56 EF-Tu.GTP.phe1-tRNA + 21 EF-Tu.GTP.pro1-tRNA + 14 EF-Tu.GTP.pro2-tRNA + 21 EF-Tu.GTP.proM-tRNA + 35 EF-Tu.GTP.ser1-tRNA + 21 EF-Tu.GTP.ser2-tRNA + 28 EF-Tu.GTP.ser3-tRNA + 35 EF-Tu.GTP.serV-tRNA + 56 EF-Tu.GTP.thr1-tRNA + 28 EF-Tu.GTP.thr2-tRNA + 35 EF-Tu.GTP.thr3-tRNA + 7 EF-Tu.GTP.trpT-tRNA + 35 EF-Tu.GTP.tyr1-tRNA + 91 EF-Tu.GTP.val1-tRNA + 35 EF-Tu.GTP.val2-tRNA + 14 EF-Tu.GTP.val3-tRNA + 8785 mg2 + rib_ini_b1693_7 -> rib_70_elo1_b1693_7_cplx. tl_elo_b1693_7_rib1, no gene assigned.
- 1750 H2O + rib_70_elo1_b1693_7_cplx -> 1750 EF-G.GDP + 1750 EF-Tu.GDP + 147 ala1_tRNA + 84 ala2_tRNA + 70 arg1_tRNA + 28 asn1_tRNA + 126 asp1_tRNA + 7 fmet_tRNA + 35 gln1_tRNA + 21 gln2_tRNA + 119 glu1_tRNA + 70 gly1_tRNA + 7 glyU_tRNA + 3500 H+ + 42 hisR_tRNA + 133 ile1_tRNA + 77 leu1_tRNA + 14 leu2_tRNA + 42 leuU_tRNA + 21 leuZ_tRNA + 112 lys1_tRNA + 70 met1_tRNA + 8785 mg2 + 56 phe1_tRNA + 3500 Phosphate + 21 pro1_tRNA + 14 pro2_tRNA + 21 proM_tRNA + rib_70_elo2_b1693_7_cplx + 35 ser1_tRNA + 21 ser2_tRNA + 28 ser3_tRNA + 35 serV_tRNA + 56 thr1_tRNA + 28 thr2_tRNA + 35 thr3_tRNA + 7 trpT_tRNA + 35 tyr1_tRNA + 91 val1_tRNA + 35 val2_tRNA + 14 val3_tRNA. tl_elo_b1693_7_rib2, no gene assigned.
- 3542 EF-G.GTP + 252 EF-Tu.GTP.ala1-tRNA + 140 EF-Tu.GTP.ala2-tRNA + 98 EF-Tu.GTP.arg1-tRNA + 140 EF-Tu.GTP.asn1-tRNA + 266 EF-Tu.GTP.asp1-tRNA + 28 EF-Tu.GTP.cysT-tRNA + 168 EF-Tu.GTP.gln1-tRNA + 42 EF-Tu.GTP.gln2-tRNA + 252 EF-Tu.GTP.glu1-tRNA + 154 EF-Tu.GTP.gly1-tRNA + 14 EF-Tu.GTP.glyT-tRNA + 14 EF-Tu.GTP.glyU-tRNA + 56 EF-Tu.GTP.hisR-tRNA + 280 EF-Tu.GTP.ile1-tRNA + 42 EF-Tu.GTP.ile2-tRNA + 196 EF-Tu.GTP.leu1-tRNA + 56 EF-Tu.GTP.leu2-tRNA + 154 EF-Tu.GTP.leuU-tRNA + 14 EF-Tu.GTP.leuW-tRNA + 14 EF-Tu.GTP.leuZ-tRNA + 182 EF-Tu.GTP.lys1-tRNA + 14 EF-Tu.GTP.met1-tRNA + 70 EF-Tu.GTP.phe1-tRNA + 84 EF-Tu.GTP.pro1-tRNA + 42 EF-Tu.GTP.pro2-tRNA + 56 EF-Tu.GTP.proM-tRNA + 42 EF-Tu.GTP.ser1-tRNA + 14 EF-Tu.GTP.ser2-tRNA + 42 EF-Tu.GTP.ser3-tRNA + 14 EF-Tu.GTP.serT-tRNA + 98 EF-Tu.GTP.serV-tRNA + 70 EF-Tu.GTP.thr1-tRNA + 14 EF-Tu.GTP.thr2-tRNA + 14 EF-Tu.GTP.thr3-tRNA + 42 EF-Tu.GTP.thrU-tRNA + 28 EF-Tu.GTP.trpT-tRNA + 42 EF-Tu.GTP.tyr1-tRNA + 154 EF-Tu.GTP.val1-tRNA + 56 EF-Tu.GTP.val2-tRNA + 84 EF-Tu.GTP.val3-tRNA + 17710 mg2 + rib_ini_b1697_14 -> rib_70_elo1_b1697_14_cplx. tl_elo_b1697_14_rib1, no gene assigned.
- 3528 H2O + rib_70_elo1_b1697_14_cplx -> 3528 EF-G.GDP + 3528 EF-Tu.GDP + 252 ala1_tRNA + 140 ala2_tRNA + 98 arg1_tRNA + 126 asn1_tRNA + 266 asp1_tRNA + 28 cysT_tRNA + 14 fmet_tRNA + 168 gln1_tRNA + 42 gln2_tRNA + 252 glu1_tRNA + 154 gly1_tRNA + 14 glyT_tRNA + 14 glyU_tRNA + 7056 H+ + 56 hisR_tRNA + 280 ile1_tRNA + 42 ile2_tRNA + 196 leu1_tRNA + 56 leu2_tRNA + 154 leuU_tRNA + 14 leuW_tRNA + 14 leuZ_tRNA + 182 lys1_tRNA + 14 met1_tRNA + 17710 mg2 + 70 phe1_tRNA + 7056 Phosphate + 84 pro1_tRNA + 42 pro2_tRNA + 56 proM_tRNA + rib_70_elo2_b1697_14_cplx + 42 ser1_tRNA + 14 ser2_tRNA + 42 ser3_tRNA + 14 serT_tRNA + 98 serV_tRNA + 70 thr1_tRNA + 14 thr2_tRNA + 14 thr3_tRNA + 42 thrU_tRNA + 28 trpT_tRNA + 42 tyr1_tRNA + 154 val1_tRNA + 56 val2_tRNA + 84 val3_tRNA. tl_elo_b1697_14_rib2, no gene assigned.
- 253 EF-G.GTP + 18 EF-Tu.GTP.ala1-tRNA + 10 EF-Tu.GTP.ala2-tRNA + 7 EF-Tu.GTP.arg1-tRNA + 10 EF-Tu.GTP.asn1-tRNA + 19 EF-Tu.GTP.asp1-tRNA + 2 EF-Tu.GTP.cysT-tRNA + 12 EF-Tu.GTP.gln1-tRNA + 3 EF-Tu.GTP.gln2-tRNA + 18 EF-Tu.GTP.glu1-tRNA + 11 EF-Tu.GTP.gly1-tRNA + EF-Tu.GTP.glyT-tRNA + EF-Tu.GTP.glyU-tRNA + 4 EF-Tu.GTP.hisR-tRNA + 20 EF-Tu.GTP.ile1-tRNA + 3 EF-Tu.GTP.ile2-tRNA + 14 EF-Tu.GTP.leu1-tRNA + 4 EF-Tu.GTP.leu2-tRNA + 11 EF-Tu.GTP.leuU-tRNA + EF-Tu.GTP.leuW-tRNA + EF-Tu.GTP.leuZ-tRNA + 13 EF-Tu.GTP.lys1-tRNA + EF-Tu.GTP.met1-tRNA + 5 EF-Tu.GTP.phe1-tRNA + 6 EF-Tu.GTP.pro1-tRNA + 3 EF-Tu.GTP.pro2-tRNA + 4 EF-Tu.GTP.proM-tRNA + 3 EF-Tu.GTP.ser1-tRNA + EF-Tu.GTP.ser2-tRNA + 3 EF-Tu.GTP.ser3-tRNA + EF-Tu.GTP.serT-tRNA + 7 EF-Tu.GTP.serV-tRNA + 5 EF-Tu.GTP.thr1-tRNA + EF-Tu.GTP.thr2-tRNA + EF-Tu.GTP.thr3-tRNA + 3 EF-Tu.GTP.thrU-tRNA + 2 EF-Tu.GTP.trpT-tRNA + 3 EF-Tu.GTP.tyr1-tRNA + 11 EF-Tu.GTP.val1-tRNA + 4 EF-Tu.GTP.val2-tRNA + 6 EF-Tu.GTP.val3-tRNA + 1265 mg2 + rib_ini_b1697_1 -> rib_70_elo1_b1697_1_cplx. tl_elo_b1697_1_rib1, no gene assigned.
- 252 H2O + rib_70_elo1_b1697_1_cplx -> 252 EF-G.GDP + 252 EF-Tu.GDP + 18 ala1_tRNA + 10 ala2_tRNA + 7 arg1_tRNA + 9 asn1_tRNA + 19 asp1_tRNA + 2 cysT_tRNA + fmet_tRNA + 12 gln1_tRNA + 3 gln2_tRNA + 18 glu1_tRNA + 11 gly1_tRNA + glyT_tRNA + glyU_tRNA + 504 H+ + 4 hisR_tRNA + 20 ile1_tRNA + 3 ile2_tRNA + 14 leu1_tRNA + 4 leu2_tRNA + 11 leuU_tRNA + leuW_tRNA + leuZ_tRNA + 13 lys1_tRNA + met1_tRNA + 1265 mg2 + 5 phe1_tRNA + 504 Phosphate + 6 pro1_tRNA + 3 pro2_tRNA + 4 proM_tRNA + rib_70_elo2_b1697_1_cplx + 3 ser1_tRNA + ser2_tRNA + 3 ser3_tRNA + serT_tRNA + 7 serV_tRNA + 5 thr1_tRNA + thr2_tRNA + thr3_tRNA + 3 thrU_tRNA + 2 trpT_tRNA + 3 tyr1_tRNA + 11 val1_tRNA + 4 val2_tRNA + 6 val3_tRNA. tl_elo_b1697_1_rib2, no gene assigned.
- 1771 EF-G.GTP + 126 EF-Tu.GTP.ala1-tRNA + 70 EF-Tu.GTP.ala2-tRNA + 49 EF-Tu.GTP.arg1-tRNA + 70 EF-Tu.GTP.asn1-tRNA + 133 EF-Tu.GTP.asp1-tRNA + 14 EF-Tu.GTP.cysT-tRNA + 84 EF-Tu.GTP.gln1-tRNA + 21 EF-Tu.GTP.gln2-tRNA + 126 EF-Tu.GTP.glu1-tRNA + 77 EF-Tu.GTP.gly1-tRNA + 7 EF-Tu.GTP.glyT-tRNA + 7 EF-Tu.GTP.glyU-tRNA + 28 EF-Tu.GTP.hisR-tRNA + 140 EF-Tu.GTP.ile1-tRNA + 21 EF-Tu.GTP.ile2-tRNA + 98 EF-Tu.GTP.leu1-tRNA + 28 EF-Tu.GTP.leu2-tRNA + 77 EF-Tu.GTP.leuU-tRNA + 7 EF-Tu.GTP.leuW-tRNA + 7 EF-Tu.GTP.leuZ-tRNA + 91 EF-Tu.GTP.lys1-tRNA + 7 EF-Tu.GTP.met1-tRNA + 35 EF-Tu.GTP.phe1-tRNA + 42 EF-Tu.GTP.pro1-tRNA + 21 EF-Tu.GTP.pro2-tRNA + 28 EF-Tu.GTP.proM-tRNA + 21 EF-Tu.GTP.ser1-tRNA + 7 EF-Tu.GTP.ser2-tRNA + 21 EF-Tu.GTP.ser3-tRNA + 7 EF-Tu.GTP.serT-tRNA + 49 EF-Tu.GTP.serV-tRNA + 35 EF-Tu.GTP.thr1-tRNA + 7 EF-Tu.GTP.thr2-tRNA + 7 EF-Tu.GTP.thr3-tRNA + 21 EF-Tu.GTP.thrU-tRNA + 14 EF-Tu.GTP.trpT-tRNA + 21 EF-Tu.GTP.tyr1-tRNA + 77 EF-Tu.GTP.val1-tRNA + 28 EF-Tu.GTP.val2-tRNA + 42 EF-Tu.GTP.val3-tRNA + 8855 mg2 + rib_ini_b1697_7 -> rib_70_elo1_b1697_7_cplx. tl_elo_b1697_7_rib1, no gene assigned.
- 1764 H2O + rib_70_elo1_b1697_7_cplx -> 1764 EF-G.GDP + 1764 EF-Tu.GDP + 126 ala1_tRNA + 70 ala2_tRNA + 49 arg1_tRNA + 63 asn1_tRNA + 133 asp1_tRNA + 14 cysT_tRNA + 7 fmet_tRNA + 84 gln1_tRNA + 21 gln2_tRNA + 126 glu1_tRNA + 77 gly1_tRNA + 7 glyT_tRNA + 7 glyU_tRNA + 3528 H+ + 28 hisR_tRNA + 140 ile1_tRNA + 21 ile2_tRNA + 98 leu1_tRNA + 28 leu2_tRNA + 77 leuU_tRNA + 7 leuW_tRNA + 7 leuZ_tRNA + 91 lys1_tRNA + 7 met1_tRNA + 8855 mg2 + 35 phe1_tRNA + 3528 Phosphate + 42 pro1_tRNA + 21 pro2_tRNA + 28 proM_tRNA + rib_70_elo2_b1697_7_cplx + 21 ser1_tRNA + 7 ser2_tRNA + 21 ser3_tRNA + 7 serT_tRNA + 49 serV_tRNA + 35 thr1_tRNA + 7 thr2_tRNA + 7 thr3_tRNA + 21 thrU_tRNA + 14 trpT_tRNA + 21 tyr1_tRNA + 77 val1_tRNA + 28 val2_tRNA + 42 val3_tRNA. tl_elo_b1697_7_rib2, no gene assigned.
- 5598 EF-G.GTP + 540 EF-Tu.GTP.ala1-tRNA + 198 EF-Tu.GTP.ala2-tRNA + 234 EF-Tu.GTP.arg1-tRNA + 36 EF-Tu.GTP.argX-tRNA + 252 EF-Tu.GTP.asn1-tRNA + 270 EF-Tu.GTP.asp1-tRNA + 108 EF-Tu.GTP.cysT-tRNA + 198 EF-Tu.GTP.gln1-tRNA + 126 EF-Tu.GTP.gln2-tRNA + 288 EF-Tu.GTP.glu1-tRNA + 342 EF-Tu.GTP.gly1-tRNA + 18 EF-Tu.GTP.glyT-tRNA + 54 EF-Tu.GTP.glyU-tRNA + 126 EF-Tu.GTP.hisR-tRNA + 306 EF-Tu.GTP.ile1-tRNA + 324 EF-Tu.GTP.leu1-tRNA + 72 EF-Tu.GTP.leu2-tRNA + 90 EF-Tu.GTP.leuU-tRNA + 18 EF-Tu.GTP.leuW-tRNA + 54 EF-Tu.GTP.leuZ-tRNA + 270 EF-Tu.GTP.lys1-tRNA + 108 EF-Tu.GTP.met1-tRNA + 72 EF-Tu.GTP.phe1-tRNA + 72 EF-Tu.GTP.pro1-tRNA + 72 EF-Tu.GTP.pro2-tRNA + 36 EF-Tu.GTP.proL-tRNA + 54 EF-Tu.GTP.proM-tRNA + 54 EF-Tu.GTP.ser1-tRNA + 18 EF-Tu.GTP.ser2-tRNA + 18 EF-Tu.GTP.serT-tRNA + 216 EF-Tu.GTP.serV-tRNA + 72 EF-Tu.GTP.thr1-tRNA + 18 EF-Tu.GTP.thr2-tRNA + 72 EF-Tu.GTP.thr3-tRNA + 18 EF-Tu.GTP.thrU-tRNA + 54 EF-Tu.GTP.trpT-tRNA + 216 EF-Tu.GTP.tyr1-tRNA + 216 EF-Tu.GTP.val1-tRNA + 180 EF-Tu.GTP.val2-tRNA + 108 EF-Tu.GTP.val3-tRNA + 27990 mg2 + rib_ini_b1698_18 -> rib_70_elo1_b1698_18_cplx. tl_elo_b1698_18_rib1, no gene assigned.
- 5580 H2O + rib_70_elo1_b1698_18_cplx -> 5580 EF-G.GDP + 5580 EF-Tu.GDP + 540 ala1_tRNA + 198 ala2_tRNA + 216 arg1_tRNA + 36 argX_tRNA + 252 asn1_tRNA + 270 asp1_tRNA + 108 cysT_tRNA + 18 fmet_tRNA + 198 gln1_tRNA + 126 gln2_tRNA + 288 glu1_tRNA + 342 gly1_tRNA + 18 glyT_tRNA + 54 glyU_tRNA + 11160 H+ + 126 hisR_tRNA + 306 ile1_tRNA + 324 leu1_tRNA + 72 leu2_tRNA + 90 leuU_tRNA + 18 leuW_tRNA + 54 leuZ_tRNA + 270 lys1_tRNA + 108 met1_tRNA + 27990 mg2 + 72 phe1_tRNA + 11160 Phosphate + 72 pro1_tRNA + 72 pro2_tRNA + 36 proL_tRNA + 54 proM_tRNA + rib_70_elo2_b1698_18_cplx + 54 ser1_tRNA + 18 ser2_tRNA + 18 serT_tRNA + 216 serV_tRNA + 72 thr1_tRNA + 18 thr2_tRNA + 72 thr3_tRNA + 18 thrU_tRNA + 54 trpT_tRNA + 216 tyr1_tRNA + 216 val1_tRNA + 180 val2_tRNA + 108 val3_tRNA. tl_elo_b1698_18_rib2, no gene assigned.
- 311 EF-G.GTP + 30 EF-Tu.GTP.ala1-tRNA + 11 EF-Tu.GTP.ala2-tRNA + 13 EF-Tu.GTP.arg1-tRNA + 2 EF-Tu.GTP.argX-tRNA + 14 EF-Tu.GTP.asn1-tRNA + 15 EF-Tu.GTP.asp1-tRNA + 6 EF-Tu.GTP.cysT-tRNA + 11 EF-Tu.GTP.gln1-tRNA + 7 EF-Tu.GTP.gln2-tRNA + 16 EF-Tu.GTP.glu1-tRNA + 19 EF-Tu.GTP.gly1-tRNA + EF-Tu.GTP.glyT-tRNA + 3 EF-Tu.GTP.glyU-tRNA + 7 EF-Tu.GTP.hisR-tRNA + 17 EF-Tu.GTP.ile1-tRNA + 18 EF-Tu.GTP.leu1-tRNA + 4 EF-Tu.GTP.leu2-tRNA + 5 EF-Tu.GTP.leuU-tRNA + EF-Tu.GTP.leuW-tRNA + 3 EF-Tu.GTP.leuZ-tRNA + 15 EF-Tu.GTP.lys1-tRNA + 6 EF-Tu.GTP.met1-tRNA + 4 EF-Tu.GTP.phe1-tRNA + 4 EF-Tu.GTP.pro1-tRNA + 4 EF-Tu.GTP.pro2-tRNA + 2 EF-Tu.GTP.proL-tRNA + 3 EF-Tu.GTP.proM-tRNA + 3 EF-Tu.GTP.ser1-tRNA + EF-Tu.GTP.ser2-tRNA + EF-Tu.GTP.serT-tRNA + 12 EF-Tu.GTP.serV-tRNA + 4 EF-Tu.GTP.thr1-tRNA + EF-Tu.GTP.thr2-tRNA + 4 EF-Tu.GTP.thr3-tRNA + EF-Tu.GTP.thrU-tRNA + 3 EF-Tu.GTP.trpT-tRNA + 12 EF-Tu.GTP.tyr1-tRNA + 12 EF-Tu.GTP.val1-tRNA + 10 EF-Tu.GTP.val2-tRNA + 6 EF-Tu.GTP.val3-tRNA + 1555 mg2 + rib_ini_b1698_1 -> rib_70_elo1_b1698_1_cplx. tl_elo_b1698_1_rib1, no gene assigned.
- 310 H2O + rib_70_elo1_b1698_1_cplx -> 310 EF-G.GDP + 310 EF-Tu.GDP + 30 ala1_tRNA + 11 ala2_tRNA + 12 arg1_tRNA + 2 argX_tRNA + 14 asn1_tRNA + 15 asp1_tRNA + 6 cysT_tRNA + fmet_tRNA + 11 gln1_tRNA + 7 gln2_tRNA + 16 glu1_tRNA + 19 gly1_tRNA + glyT_tRNA + 3 glyU_tRNA + 620 H+ + 7 hisR_tRNA + 17 ile1_tRNA + 18 leu1_tRNA + 4 leu2_tRNA + 5 leuU_tRNA + leuW_tRNA + 3 leuZ_tRNA + 15 lys1_tRNA + 6 met1_tRNA + 1555 mg2 + 4 phe1_tRNA + 620 Phosphate + 4 pro1_tRNA + 4 pro2_tRNA + 2 proL_tRNA + 3 proM_tRNA + rib_70_elo2_b1698_1_cplx + 3 ser1_tRNA + ser2_tRNA + serT_tRNA + 12 serV_tRNA + 4 thr1_tRNA + thr2_tRNA + 4 thr3_tRNA + thrU_tRNA + 3 trpT_tRNA + 12 tyr1_tRNA + 12 val1_tRNA + 10 val2_tRNA + 6 val3_tRNA. tl_elo_b1698_1_rib2, no gene assigned.
- 2799 EF-G.GTP + 270 EF-Tu.GTP.ala1-tRNA + 99 EF-Tu.GTP.ala2-tRNA + 117 EF-Tu.GTP.arg1-tRNA + 18 EF-Tu.GTP.argX-tRNA + 126 EF-Tu.GTP.asn1-tRNA + 135 EF-Tu.GTP.asp1-tRNA + 54 EF-Tu.GTP.cysT-tRNA + 99 EF-Tu.GTP.gln1-tRNA + 63 EF-Tu.GTP.gln2-tRNA + 144 EF-Tu.GTP.glu1-tRNA + 171 EF-Tu.GTP.gly1-tRNA + 9 EF-Tu.GTP.glyT-tRNA + 27 EF-Tu.GTP.glyU-tRNA + 63 EF-Tu.GTP.hisR-tRNA + 153 EF-Tu.GTP.ile1-tRNA + 162 EF-Tu.GTP.leu1-tRNA + 36 EF-Tu.GTP.leu2-tRNA + 45 EF-Tu.GTP.leuU-tRNA + 9 EF-Tu.GTP.leuW-tRNA + 27 EF-Tu.GTP.leuZ-tRNA + 135 EF-Tu.GTP.lys1-tRNA + 54 EF-Tu.GTP.met1-tRNA + 36 EF-Tu.GTP.phe1-tRNA + 36 EF-Tu.GTP.pro1-tRNA + 36 EF-Tu.GTP.pro2-tRNA + 18 EF-Tu.GTP.proL-tRNA + 27 EF-Tu.GTP.proM-tRNA + 27 EF-Tu.GTP.ser1-tRNA + 9 EF-Tu.GTP.ser2-tRNA + 9 EF-Tu.GTP.serT-tRNA + 108 EF-Tu.GTP.serV-tRNA + 36 EF-Tu.GTP.thr1-tRNA + 9 EF-Tu.GTP.thr2-tRNA + 36 EF-Tu.GTP.thr3-tRNA + 9 EF-Tu.GTP.thrU-tRNA + 27 EF-Tu.GTP.trpT-tRNA + 108 EF-Tu.GTP.tyr1-tRNA + 108 EF-Tu.GTP.val1-tRNA + 90 EF-Tu.GTP.val2-tRNA + 54 EF-Tu.GTP.val3-tRNA + 13995 mg2 + rib_ini_b1698_9 -> rib_70_elo1_b1698_9_cplx. tl_elo_b1698_9_rib1, no gene assigned.
- 2790 H2O + rib_70_elo1_b1698_9_cplx -> 2790 EF-G.GDP + 2790 EF-Tu.GDP + 270 ala1_tRNA + 99 ala2_tRNA + 108 arg1_tRNA + 18 argX_tRNA + 126 asn1_tRNA + 135 asp1_tRNA + 54 cysT_tRNA + 9 fmet_tRNA + 99 gln1_tRNA + 63 gln2_tRNA + 144 glu1_tRNA + 171 gly1_tRNA + 9 glyT_tRNA + 27 glyU_tRNA + 5580 H+ + 63 hisR_tRNA + 153 ile1_tRNA + 162 leu1_tRNA + 36 leu2_tRNA + 45 leuU_tRNA + 9 leuW_tRNA + 27 leuZ_tRNA + 135 lys1_tRNA + 54 met1_tRNA + 13995 mg2 + 36 phe1_tRNA + 5580 Phosphate + 36 pro1_tRNA + 36 pro2_tRNA + 18 proL_tRNA + 27 proM_tRNA + rib_70_elo2_b1698_9_cplx + 27 ser1_tRNA + 9 ser2_tRNA + 9 serT_tRNA + 108 serV_tRNA + 36 thr1_tRNA + 9 thr2_tRNA + 36 thr3_tRNA + 9 thrU_tRNA + 27 trpT_tRNA + 108 tyr1_tRNA + 108 val1_tRNA + 90 val2_tRNA + 54 val3_tRNA. tl_elo_b1698_9_rib2, no gene assigned.
- 5136 EF-G.GTP + 348 EF-Tu.GTP.ala1-tRNA + 240 EF-Tu.GTP.ala2-tRNA + 252 EF-Tu.GTP.arg1-tRNA + 168 EF-Tu.GTP.asn1-tRNA + 300 EF-Tu.GTP.asp1-tRNA + 48 EF-Tu.GTP.cysT-tRNA + 96 EF-Tu.GTP.gln1-tRNA + 108 EF-Tu.GTP.gln2-tRNA + 288 EF-Tu.GTP.glu1-tRNA + 360 EF-Tu.GTP.gly1-tRNA + 84 EF-Tu.GTP.glyT-tRNA + 72 EF-Tu.GTP.glyU-tRNA + 120 EF-Tu.GTP.hisR-tRNA + 276 EF-Tu.GTP.ile1-tRNA + 24 EF-Tu.GTP.ile2-tRNA + 264 EF-Tu.GTP.leu1-tRNA + 72 EF-Tu.GTP.leu2-tRNA + 96 EF-Tu.GTP.leuU-tRNA + 12 EF-Tu.GTP.leuW-tRNA + 24 EF-Tu.GTP.leuZ-tRNA + 228 EF-Tu.GTP.lys1-tRNA + 228 EF-Tu.GTP.met1-tRNA + 180 EF-Tu.GTP.phe1-tRNA + 132 EF-Tu.GTP.pro1-tRNA + 12 EF-Tu.GTP.pro2-tRNA + 24 EF-Tu.GTP.proL-tRNA + 72 EF-Tu.GTP.proM-tRNA + 84 EF-Tu.GTP.ser1-tRNA + 24 EF-Tu.GTP.ser2-tRNA + 48 EF-Tu.GTP.ser3-tRNA + 12 EF-Tu.GTP.serT-tRNA + 108 EF-Tu.GTP.serV-tRNA + 84 EF-Tu.GTP.thr1-tRNA + 12 EF-Tu.GTP.thr2-tRNA + 36 EF-Tu.GTP.thr3-tRNA + 48 EF-Tu.GTP.thrU-tRNA + 24 EF-Tu.GTP.trpT-tRNA + 84 EF-Tu.GTP.tyr1-tRNA + 180 EF-Tu.GTP.val1-tRNA + 96 EF-Tu.GTP.val2-tRNA + 168 EF-Tu.GTP.val3-tRNA + 25680 mg2 + rib_ini_b1699_12 -> rib_70_elo1_b1699_12_cplx. tl_elo_b1699_12_rib1, no gene assigned.
- 5124 H2O + rib_70_elo1_b1699_12_cplx -> 5124 EF-G.GDP + 5124 EF-Tu.GDP + 348 ala1_tRNA + 240 ala2_tRNA + 252 arg1_tRNA + 168 asn1_tRNA + 300 asp1_tRNA + 48 cysT_tRNA + 12 fmet_tRNA + 96 gln1_tRNA + 108 gln2_tRNA + 288 glu1_tRNA + 360 gly1_tRNA + 84 glyT_tRNA + 72 glyU_tRNA + 10248 H+ + 120 hisR_tRNA + 276 ile1_tRNA + 24 ile2_tRNA + 264 leu1_tRNA + 72 leu2_tRNA + 96 leuU_tRNA + 24 leuZ_tRNA + 228 lys1_tRNA + 228 met1_tRNA + 25680 mg2 + 180 phe1_tRNA + 10248 Phosphate + 132 pro1_tRNA + 12 pro2_tRNA + 24 proL_tRNA + 72 proM_tRNA + rib_70_elo2_b1699_12_cplx + 84 ser1_tRNA + 24 ser2_tRNA + 48 ser3_tRNA + 12 serT_tRNA + 108 serV_tRNA + 84 thr1_tRNA + 12 thr2_tRNA + 36 thr3_tRNA + 48 thrU_tRNA + 24 trpT_tRNA + 84 tyr1_tRNA + 180 val1_tRNA + 96 val2_tRNA + 168 val3_tRNA. tl_elo_b1699_12_rib2, no gene assigned.
- 428 EF-G.GTP + 29 EF-Tu.GTP.ala1-tRNA + 20 EF-Tu.GTP.ala2-tRNA + 21 EF-Tu.GTP.arg1-tRNA + 14 EF-Tu.GTP.asn1-tRNA + 25 EF-Tu.GTP.asp1-tRNA + 4 EF-Tu.GTP.cysT-tRNA + 8 EF-Tu.GTP.gln1-tRNA + 9 EF-Tu.GTP.gln2-tRNA + 24 EF-Tu.GTP.glu1-tRNA + 30 EF-Tu.GTP.gly1-tRNA + 7 EF-Tu.GTP.glyT-tRNA + 6 EF-Tu.GTP.glyU-tRNA + 10 EF-Tu.GTP.hisR-tRNA + 23 EF-Tu.GTP.ile1-tRNA + 2 EF-Tu.GTP.ile2-tRNA + 22 EF-Tu.GTP.leu1-tRNA + 6 EF-Tu.GTP.leu2-tRNA + 8 EF-Tu.GTP.leuU-tRNA + EF-Tu.GTP.leuW-tRNA + 2 EF-Tu.GTP.leuZ-tRNA + 19 EF-Tu.GTP.lys1-tRNA + 19 EF-Tu.GTP.met1-tRNA + 15 EF-Tu.GTP.phe1-tRNA + 11 EF-Tu.GTP.pro1-tRNA + EF-Tu.GTP.pro2-tRNA + 2 EF-Tu.GTP.proL-tRNA + 6 EF-Tu.GTP.proM-tRNA + 7 EF-Tu.GTP.ser1-tRNA + 2 EF-Tu.GTP.ser2-tRNA + 4 EF-Tu.GTP.ser3-tRNA + EF-Tu.GTP.serT-tRNA + 9 EF-Tu.GTP.serV-tRNA + 7 EF-Tu.GTP.thr1-tRNA + EF-Tu.GTP.thr2-tRNA + 3 EF-Tu.GTP.thr3-tRNA + 4 EF-Tu.GTP.thrU-tRNA + 2 EF-Tu.GTP.trpT-tRNA + 7 EF-Tu.GTP.tyr1-tRNA + 15 EF-Tu.GTP.val1-tRNA + 8 EF-Tu.GTP.val2-tRNA + 14 EF-Tu.GTP.val3-tRNA + 2140 mg2 + rib_ini_b1699_1 -> rib_70_elo1_b1699_1_cplx. tl_elo_b1699_1_rib1, no gene assigned.
- 427 H2O + rib_70_elo1_b1699_1_cplx -> 427 EF-G.GDP + 427 EF-Tu.GDP + 29 ala1_tRNA + 20 ala2_tRNA + 21 arg1_tRNA + 14 asn1_tRNA + 25 asp1_tRNA + 4 cysT_tRNA + fmet_tRNA + 8 gln1_tRNA + 9 gln2_tRNA + 24 glu1_tRNA + 30 gly1_tRNA + 7 glyT_tRNA + 6 glyU_tRNA + 854 H+ + 10 hisR_tRNA + 23 ile1_tRNA + 2 ile2_tRNA + 22 leu1_tRNA + 6 leu2_tRNA + 8 leuU_tRNA + 2 leuZ_tRNA + 19 lys1_tRNA + 19 met1_tRNA + 2140 mg2 + 15 phe1_tRNA + 854 Phosphate + 11 pro1_tRNA + pro2_tRNA + 2 proL_tRNA + 6 proM_tRNA + rib_70_elo2_b1699_1_cplx + 7 ser1_tRNA + 2 ser2_tRNA + 4 ser3_tRNA + serT_tRNA + 9 serV_tRNA + 7 thr1_tRNA + thr2_tRNA + 3 thr3_tRNA + 4 thrU_tRNA + 2 trpT_tRNA + 7 tyr1_tRNA + 15 val1_tRNA + 8 val2_tRNA + 14 val3_tRNA. tl_elo_b1699_1_rib2, no gene assigned.
- 10700 EF-G.GTP + 725 EF-Tu.GTP.ala1-tRNA + 500 EF-Tu.GTP.ala2-tRNA + 525 EF-Tu.GTP.arg1-tRNA + 350 EF-Tu.GTP.asn1-tRNA + 625 EF-Tu.GTP.asp1-tRNA + 100 EF-Tu.GTP.cysT-tRNA + 200 EF-Tu.GTP.gln1-tRNA + 225 EF-Tu.GTP.gln2-tRNA + 600 EF-Tu.GTP.glu1-tRNA + 750 EF-Tu.GTP.gly1-tRNA + 175 EF-Tu.GTP.glyT-tRNA + 150 EF-Tu.GTP.glyU-tRNA + 250 EF-Tu.GTP.hisR-tRNA + 575 EF-Tu.GTP.ile1-tRNA + 50 EF-Tu.GTP.ile2-tRNA + 550 EF-Tu.GTP.leu1-tRNA + 150 EF-Tu.GTP.leu2-tRNA + 200 EF-Tu.GTP.leuU-tRNA + 25 EF-Tu.GTP.leuW-tRNA + 50 EF-Tu.GTP.leuZ-tRNA + 475 EF-Tu.GTP.lys1-tRNA + 475 EF-Tu.GTP.met1-tRNA + 375 EF-Tu.GTP.phe1-tRNA + 275 EF-Tu.GTP.pro1-tRNA + 25 EF-Tu.GTP.pro2-tRNA + 50 EF-Tu.GTP.proL-tRNA + 150 EF-Tu.GTP.proM-tRNA + 175 EF-Tu.GTP.ser1-tRNA + 50 EF-Tu.GTP.ser2-tRNA + 100 EF-Tu.GTP.ser3-tRNA + 25 EF-Tu.GTP.serT-tRNA + 225 EF-Tu.GTP.serV-tRNA + 175 EF-Tu.GTP.thr1-tRNA + 25 EF-Tu.GTP.thr2-tRNA + 75 EF-Tu.GTP.thr3-tRNA + 100 EF-Tu.GTP.thrU-tRNA + 50 EF-Tu.GTP.trpT-tRNA + 175 EF-Tu.GTP.tyr1-tRNA + 375 EF-Tu.GTP.val1-tRNA + 200 EF-Tu.GTP.val2-tRNA + 350 EF-Tu.GTP.val3-tRNA + 53500 mg2 + rib_ini_b1699_25 -> rib_70_elo1_b1699_25_cplx. tl_elo_b1699_25_rib1, no gene assigned.
- 10675 H2O + rib_70_elo1_b1699_25_cplx -> 10675 EF-G.GDP + 10675 EF-Tu.GDP + 725 ala1_tRNA + 500 ala2_tRNA + 525 arg1_tRNA + 350 asn1_tRNA + 625 asp1_tRNA + 100 cysT_tRNA + 25 fmet_tRNA + 200 gln1_tRNA + 225 gln2_tRNA + 600 glu1_tRNA + 750 gly1_tRNA + 175 glyT_tRNA + 150 glyU_tRNA + 21350 H+ + 250 hisR_tRNA + 575 ile1_tRNA + 50 ile2_tRNA + 550 leu1_tRNA + 150 leu2_tRNA + 200 leuU_tRNA + 50 leuZ_tRNA + 475 lys1_tRNA + 475 met1_tRNA + 53500 mg2 + 375 phe1_tRNA + 21350 Phosphate + 275 pro1_tRNA + 25 pro2_tRNA + 50 proL_tRNA + 150 proM_tRNA + rib_70_elo2_b1699_25_cplx + 175 ser1_tRNA + 50 ser2_tRNA + 100 ser3_tRNA + 25 serT_tRNA + 225 serV_tRNA + 175 thr1_tRNA + 25 thr2_tRNA + 75 thr3_tRNA + 100 thrU_tRNA + 50 trpT_tRNA + 175 tyr1_tRNA + 375 val1_tRNA + 200 val2_tRNA + 350 val3_tRNA. tl_elo_b1699_25_rib2, no gene assigned.
- 96 EF-G.GTP + 4 EF-Tu.GTP.ala1-tRNA + 3 EF-Tu.GTP.ala2-tRNA + EF-Tu.GTP.arg1-tRNA + EF-Tu.GTP.argX-tRNA + 7 EF-Tu.GTP.asn1-tRNA + 7 EF-Tu.GTP.asp1-tRNA + 5 EF-Tu.GTP.cysT-tRNA + 3 EF-Tu.GTP.gln1-tRNA + EF-Tu.GTP.gln2-tRNA + 5 EF-Tu.GTP.glu1-tRNA + 8 EF-Tu.GTP.gly1-tRNA + 2 EF-Tu.GTP.glyT-tRNA + 5 EF-Tu.GTP.hisR-tRNA + 7 EF-Tu.GTP.ile1-tRNA + 3 EF-Tu.GTP.leu1-tRNA + 2 EF-Tu.GTP.leuU-tRNA + 2 EF-Tu.GTP.leuZ-tRNA + 5 EF-Tu.GTP.lys1-tRNA + EF-Tu.GTP.met1-tRNA + 5 EF-Tu.GTP.phe1-tRNA + EF-Tu.GTP.pro1-tRNA + EF-Tu.GTP.pro2-tRNA + 2 EF-Tu.GTP.proL-tRNA + EF-Tu.GTP.ser1-tRNA + EF-Tu.GTP.serV-tRNA + 2 EF-Tu.GTP.thr1-tRNA + EF-Tu.GTP.thr2-tRNA + EF-Tu.GTP.thr3-tRNA + EF-Tu.GTP.trpT-tRNA + 3 EF-Tu.GTP.tyr1-tRNA + EF-Tu.GTP.val1-tRNA + 2 EF-Tu.GTP.val2-tRNA + 2 EF-Tu.GTP.val3-tRNA + 480 mg2 + rib_ini_b1700_1 -> rib_70_elo1_b1700_1_cplx. tl_elo_b1700_1_rib1, no gene assigned.
- 95 H2O + rib_70_elo1_b1700_1_cplx -> 95 EF-G.GDP + 95 EF-Tu.GDP + 4 ala1_tRNA + 3 ala2_tRNA + arg1_tRNA + argX_tRNA + 7 asn1_tRNA + 7 asp1_tRNA + 5 cysT_tRNA + fmet_tRNA + 3 gln1_tRNA + gln2_tRNA + 5 glu1_tRNA + 7 gly1_tRNA + 2 glyT_tRNA + 190 H+ + 5 hisR_tRNA + 7 ile1_tRNA + 3 leu1_tRNA + 2 leuU_tRNA + 2 leuZ_tRNA + 5 lys1_tRNA + met1_tRNA + 480 mg2 + 5 phe1_tRNA + 190 Phosphate + pro1_tRNA + pro2_tRNA + 2 proL_tRNA + rib_70_elo2_b1700_1_cplx + ser1_tRNA + serV_tRNA + 2 thr1_tRNA + thr2_tRNA + thr3_tRNA + trpT_tRNA + 3 tyr1_tRNA + val1_tRNA + 2 val2_tRNA + 2 val3_tRNA. tl_elo_b1700_1_rib2, no gene assigned.
- 192 EF-G.GTP + 8 EF-Tu.GTP.ala1-tRNA + 6 EF-Tu.GTP.ala2-tRNA + 2 EF-Tu.GTP.arg1-tRNA + 2 EF-Tu.GTP.argX-tRNA + 14 EF-Tu.GTP.asn1-tRNA + 14 EF-Tu.GTP.asp1-tRNA + 10 EF-Tu.GTP.cysT-tRNA + 6 EF-Tu.GTP.gln1-tRNA + 2 EF-Tu.GTP.gln2-tRNA + 10 EF-Tu.GTP.glu1-tRNA + 16 EF-Tu.GTP.gly1-tRNA + 4 EF-Tu.GTP.glyT-tRNA + 10 EF-Tu.GTP.hisR-tRNA + 14 EF-Tu.GTP.ile1-tRNA + 6 EF-Tu.GTP.leu1-tRNA + 4 EF-Tu.GTP.leuU-tRNA + 4 EF-Tu.GTP.leuZ-tRNA + 10 EF-Tu.GTP.lys1-tRNA + 2 EF-Tu.GTP.met1-tRNA + 10 EF-Tu.GTP.phe1-tRNA + 2 EF-Tu.GTP.pro1-tRNA + 2 EF-Tu.GTP.pro2-tRNA + 4 EF-Tu.GTP.proL-tRNA + 2 EF-Tu.GTP.ser1-tRNA + 2 EF-Tu.GTP.serV-tRNA + 4 EF-Tu.GTP.thr1-tRNA + 2 EF-Tu.GTP.thr2-tRNA + 2 EF-Tu.GTP.thr3-tRNA + 2 EF-Tu.GTP.trpT-tRNA + 6 EF-Tu.GTP.tyr1-tRNA + 2 EF-Tu.GTP.val1-tRNA + 4 EF-Tu.GTP.val2-tRNA + 4 EF-Tu.GTP.val3-tRNA + 960 mg2 + rib_ini_b1700_2 -> rib_70_elo1_b1700_2_cplx. tl_elo_b1700_2_rib1, no gene assigned.
- 190 H2O + rib_70_elo1_b1700_2_cplx -> 190 EF-G.GDP + 190 EF-Tu.GDP + 8 ala1_tRNA + 6 ala2_tRNA + 2 arg1_tRNA + 2 argX_tRNA + 14 asn1_tRNA + 14 asp1_tRNA + 10 cysT_tRNA + 2 fmet_tRNA + 6 gln1_tRNA + 2 gln2_tRNA + 10 glu1_tRNA + 14 gly1_tRNA + 4 glyT_tRNA + 380 H+ + 10 hisR_tRNA + 14 ile1_tRNA + 6 leu1_tRNA + 4 leuU_tRNA + 4 leuZ_tRNA + 10 lys1_tRNA + 2 met1_tRNA + 960 mg2 + 10 phe1_tRNA + 380 Phosphate + 2 pro1_tRNA + 2 pro2_tRNA + 4 proL_tRNA + rib_70_elo2_b1700_2_cplx + 2 ser1_tRNA + 2 serV_tRNA + 4 thr1_tRNA + 2 thr2_tRNA + 2 thr3_tRNA + 2 trpT_tRNA + 6 tyr1_tRNA + 2 val1_tRNA + 4 val2_tRNA + 4 val3_tRNA. tl_elo_b1700_2_rib2, no gene assigned.
- 480 EF-G.GTP + 20 EF-Tu.GTP.ala1-tRNA + 15 EF-Tu.GTP.ala2-tRNA + 5 EF-Tu.GTP.arg1-tRNA + 5 EF-Tu.GTP.argX-tRNA + 35 EF-Tu.GTP.asn1-tRNA + 35 EF-Tu.GTP.asp1-tRNA + 25 EF-Tu.GTP.cysT-tRNA + 15 EF-Tu.GTP.gln1-tRNA + 5 EF-Tu.GTP.gln2-tRNA + 25 EF-Tu.GTP.glu1-tRNA + 40 EF-Tu.GTP.gly1-tRNA + 10 EF-Tu.GTP.glyT-tRNA + 25 EF-Tu.GTP.hisR-tRNA + 35 EF-Tu.GTP.ile1-tRNA + 15 EF-Tu.GTP.leu1-tRNA + 10 EF-Tu.GTP.leuU-tRNA + 10 EF-Tu.GTP.leuZ-tRNA + 25 EF-Tu.GTP.lys1-tRNA + 5 EF-Tu.GTP.met1-tRNA + 25 EF-Tu.GTP.phe1-tRNA + 5 EF-Tu.GTP.pro1-tRNA + 5 EF-Tu.GTP.pro2-tRNA + 10 EF-Tu.GTP.proL-tRNA + 5 EF-Tu.GTP.ser1-tRNA + 5 EF-Tu.GTP.serV-tRNA + 10 EF-Tu.GTP.thr1-tRNA + 5 EF-Tu.GTP.thr2-tRNA + 5 EF-Tu.GTP.thr3-tRNA + 5 EF-Tu.GTP.trpT-tRNA + 15 EF-Tu.GTP.tyr1-tRNA + 5 EF-Tu.GTP.val1-tRNA + 10 EF-Tu.GTP.val2-tRNA + 10 EF-Tu.GTP.val3-tRNA + 2400 mg2 + rib_ini_b1700_5 -> rib_70_elo1_b1700_5_cplx. tl_elo_b1700_5_rib1, no gene assigned.